De Novo Triacylglycerol Biosynthesis TG(22:0/a-13:0/i-24:0) (SMP0036362, PW037264)

Organism: Homo sapiens
Category: Metabolic

Summary:
A triglyceride (TG, triacylglycerol, TAG, or triacylglyceride) is an ester derived from glycerol and three fatty acids. Triglycerides are the main constituents of body fat in humans and other animals, as well as vegetable fat. They are also present in the blood to enable the bidirectional transference of adipose fat and blood glucose from the liver, and are a major component of human skin oils. (Wikipedia) De novo biosynthesis of triglycerides is also known as the phosphatidic acid pathway, and it is mainly associated with the liver and adipose tissue. All membrane-localized enzymes are coloured dark green in the image. First, dihydroxyacetone phosphate (or glycerone phosphate) from glycolysis is used by the cytosolic enzyme glycerol-3-phosphate dehydrogenase [NAD(+)] to synthesize sn-glycerol 3-phosphate. Second, the mitochondrial outer membrane enzyme glycerol-3-phosphate acyltransferase esterifies an acyl-group to the sn-1 position of sn-glycerol 3-phosphate to form 1-acyl-sn-glycerol 3-phosphate (lysophosphatidic acid or LPA). The next three steps are localized to the endoplasmic reticulum membrane. The enzyme 1-acyl-sn-glycerol-3-phosphate acyltransferase converts LPA into phosphatidic acid (1,2-diacyl-sn-glycerol 3-phosphate) by esterifying an acyl-group to the sn-2 position of the glycerol backbone. Next, magnesium-dependent phosphatidate phosphatase catalyzes the conversion of phosphatidic acid into diacylglycerol. Last, the enzyme diacylglycerol O-acyltransferase synthesizes triacylglycerol from diacylglycerol and a fatty acyl-CoA.

Steps:
1. NADH + Dihydroxyacetone phosphate + Hydrogen Ion => NAD + Glycerol 3-phosphate; catalyst: Glycerol-3-phosphate dehydrogenase [NAD(+)], cytoplasmic (GPD1)
2. Docosanoyl-CoA + Glycerol 3-phosphate => Coenzyme A + LPA(22:0/0:0); catalyst: Glycerol-3-phosphate acyltransferase 1, mitochondrial (GPAM)
3. Anteisotridecanoyl-CoA + LPA(22:0/0:0) => Coenzyme A + PA(22:0/a-13:0); catalyst: 1-acyl-sn-glycerol-3-phosphate acyltransferase alpha (AGPAT1)
4. PA(22:0/a-13:0) + Water => Phosphate + DG(22:0/a-13:0/0:0); catalyst: Phosphatidate phosphatase LPIN1 (LPIN1)
5. Isotetracosanoyl-CoA + DG(22:0/a-13:0/0:0) => Coenzyme A + TG(22:0/a-13:0/i-24:0); catalyst: Diacylglycerol O-acyltransferase 1 (DGAT1)

Linked pathways:
Glycolysis via Dihydroxyacetone phosphate

Proteins:
Glycerol-3-phosphate acyltransferase 1, mitochondrial (GPAM, Q9HCL2); Glycerol-3-phosphate dehydrogenase [NAD(+)], cytoplasmic (GPD1, P21695); 1-acyl-sn-glycerol-3-phosphate acyltransferase alpha (AGPAT1, Q99943); Diacylglycerol O-acyltransferase 1 (DGAT1, O75907); Phosphatidate phosphatase LPIN1 (LPIN1, Q14693)

Metabolites:
Anteisotridecanoyl-CoA; Coenzyme A; DG(22:0/a-13:0/0:0); Dihydroxyacetone phosphate; Docosanoyl-CoA; Glycerol 3-phosphate; Hydrogen Ion; Isotetracosanoyl-CoA; LPA(22:0/0:0); NAD; NADH; PA(22:0/a-13:0); Phosphate; TG(22:0/a-13:0/i-24:0); Water

References:
PMID 18238778, PMID 21873652, PMID 16214399, PMID 8944226, PMID 24549054, PMID 7772607, PMID 14702039, PMID 17974005